bin_38 (msysbio/microbetag): Lipids
Organism: an organism or community that the file does not name
10 reactions and 5 genes.
The model file names no subsystems; reactions are grouped by the subsystem or pathway that their identifiers have in BiGG, VMH, KEGG or MetaCyc, so a group may be only a fragment of its pathway.

reaction | equation | compartment | EC | gene rule | PMID
ACACT5r_1: Acetyl CoA C acyltransferase  decanoyl CoA | Acetyl-CoA + Decanoyl CoA ⇌ 3-Oxododecanoyl-CoA + CoA | cytosol | 2.3.1.16 | scnpilot_p_inoc_scaffold_211_116359_117567__ | -
ACACT6r_1: Acetyl CoA C acyltransferase  dodecanoyl CoA | Acetyl-CoA + Dodecanoyl CoA n C120CoA ⇌ 3-Oxotetradecanoyl-CoA + CoA | cytosol | - | scnpilot_p_inoc_scaffold_211_116359_117567__ | -
ACOAD20: Acyl CoA dehydrogenase  2 methylbutnoyl CoA | 2 2-Methylbutanoyl-CoA + O2 → 2 Trans-2-Methylbut-2-enoyl-CoA + 2 H2O | cytosol | 1.3.99.2 | scnpilot_p_inoc_scaffold_360_55812_56960__ | -
ACOAD4_1: Acyl CoA dehydrogenase  decanoyl CoA | Decanoyl CoA + NAD+ ⇌ Trans-Dec-2-enoyl-CoA + H+ + NADH | cytosol | 1.3.99.3 | scnpilot_p_inoc_scaffold_360_55812_56960__ | -
ACOAD5_1: Acyl CoA dehydrogenase  dodecanoyl CoA | Dodecanoyl CoA n C120CoA + NAD+ ⇌ H+ + NADH + Trans Dodec 2 enoyl CoA | cytosol | - | scnpilot_p_inoc_scaffold_360_55812_56960__ | -
ACOAD7: Acyl-CoA dehydrogenase (hexadecanoyl-CoA) | NAD+ + Palmitoyl-CoA (n-C16:0CoA) ⇌ H+ + Trans-Hexadec-2-enoyl-CoA + NADH | cytosol | - | scnpilot_p_inoc_scaffold_360_55812_56960__ or scnpilot_p_inoc_scaffold_38_299370_301841__ | -
ECOAH2c: Enoyl CoA hydratase  bacterial | 2-Methylprop-2-enoyl-CoA + H2O + H+ ⇌ S 3 Hydroxyisobutyryl CoA C25H38N7O18P3S | cytosol | 4.2.1.17 | - | -
HACD1_1: 3 hydroxyacyl CoA dehydrogenase  acetoacetyl CoA | Acetoacetyl-CoA + H+ + NADH ⇌ S 3 Hydroxybutyryl CoA + NAD+ | cytosol | 1.1.1.35 | scnpilot_p_inoc_scaffold_211_113918_116290__ | -
HACOADr: 3 hydroxyacyl CoA dehydrogenase | 3-Hydroxy-2-methylpropanoate + NAD+ → H+ + S Methylmalonate semialdehyde + NADH | cytosol | - | scnpilot_p_inoc_scaffold_211_113918_116290__ | -
KAS2: B-ketoacyl synthetase (n-C14:0) | Acetyl-CoA + 17 H+ + 6 Malonyl CoA + 12 NADPH → 6 CO2 + 7 CoA + 5 H2O + 12 NADP+ + Tetradecanoate (n-C14:0) | cytosol | 2.3.1.41 | scnpilot_p_inoc_scaffold_24_101377_102120__ | -

Genes: scnpilot_p_inoc_scaffold_211_116359_117567__, scnpilot_p_inoc_scaffold_360_55812_56960__, scnpilot_p_inoc_scaffold_38_299370_301841__, scnpilot_p_inoc_scaffold_211_113918_116290__, scnpilot_p_inoc_scaffold_24_101377_102120__